Model Exported from COBRA Toolbox (emilpaulitz/PCM): Pentose phosphate pathway
Organism: an organism or community that the file does not name
14 reactions and 8 genes.

1. 6-Phosphogluconolactonase, EC 3.1.1.31
   H2O, water + Glucono-delta-lactone-6-phosphate -> H+, proton + 6-Phospho-D-gluconate  (chloroplast)
   Genes: ATSus_1_5G31170

2. ATP:D-fructose-6-phosphate 1-phosphotransferase, EC 2.7.1.11
   Adenosine 5-triphosphate + H+, proton + D-Fructose 6-phosphate -> Adenosine 5-diphosphate + Fructose 1,6-bisphosphate  (chloroplast)
   Genes: ATSus_1_2G22100

3. ATP:2-deoxy-D-ribose 5-phosphotransferase
   Adenosine 5-diphosphate + 2-Deoxy-D-ribose 5-phosphate -> Adenosine 5-triphosphate + H+, proton + Deoxyribose  (chloroplast)
   Genes: ATSus_1_1G25900
   Note: Imported from aragem model, gpr from Uniprot

4. ATP:D-fructose-6-phosphate 1-phosphotransferase, EC 2.7.1.11
   Adenosine 5-triphosphate + H+, proton + D-Fructose 6-phosphate -> Adenosine 5-diphosphate + Fructose 1,6-bisphosphate  (chloroplast)
   Genes: ATSus_1_5G60180

5. ATP:D-gluconate 6-phosphotransferase
   Adenosine 5-triphosphate + D-Gluconic acid -> Adenosine 5-diphosphate + 2 H+, proton + 6-Phospho-D-gluconate  (chloroplast)
   Note: Evidence and GPR from Uniprot or BRENDA

6. D-Ribose 1,5-phosphomutase (reversible)
   2 H+, proton + D-Ribose 5-phosphate -> alpha-D-Ribose 1-phosphate  (chloroplast)
   Genes: ATSus_1_5G50630

7. D-Ribose 1,5-phosphomutase
   alpha-D-Ribose 1-phosphate -> 2 H+, proton + D-Ribose 5-phosphate  (chloroplast)
   Genes: ATSus_1_5G50630

8. beta-D-glucose:NAD+ 1-oxoreductase
   beta-D-Glucose + NAD+ -> NADH + H+, proton + D-Glucono-1,5-lactone  (chloroplast)
   Genes: ATSus_1_1G32510
   Note: Evidence and GPR from Uniprot or BRENDA

9. D-glucono-1,5-lactone lactonohydrolase
   H2O, water + D-Glucono-1,5-lactone -> D-Gluconic acid  (chloroplast)
   Note: Evidence and GPR from Uniprot or BRENDA

10. beta-D-glucose:NAD+ 1-oxoreductase
   beta-D-Glucose + NAD+ -> NADH + H+, proton + D-Glucono-1,5-lactone  (chloroplast)
   Genes: ATSus_1_5G20890
   Note: Evidence and GPR from Uniprot or BRENDA

11. beta-D-glucose:NAD+ 1-oxoreductase
   beta-D-Glucose + NAD+ -> NADH + H+, proton + D-Glucono-1,5-lactone  (chloroplast)
   Genes: ATSus_1_5G35960
   Note: Evidence and GPR from Uniprot or BRENDA

12. beta-D-glucose:NADP+ 1-oxoreductase
   NADP+ + beta-D-Glucose -> NADPH + H+, proton + D-Glucono-1,5-lactone  (chloroplast)
   Genes: ATSus_1_1G32510
   Note: Evidence and GPR from Uniprot or BRENDA

13. beta-D-glucose:NADP+ 1-oxoreductase
   NADP+ + beta-D-Glucose -> NADPH + H+, proton + D-Glucono-1,5-lactone  (chloroplast)
   Genes: ATSus_1_5G20890
   Note: Evidence and GPR from Uniprot or BRENDA

14. beta-D-glucose:NADP+ 1-oxoreductase
   NADP+ + beta-D-Glucose -> NADPH + H+, proton + D-Glucono-1,5-lactone  (chloroplast)
   Genes: ATSus_1_5G35960
   Note: Evidence and GPR from Uniprot or BRENDA